Reactions with no subsystem in Shigella flexneri CCH060
Subsystem of AGORA2 Shigella flexneri CCH060, a genome-scale metabolic model of Shigella flexneri CCH060, version 2.01. It holds 31 reactions and 10 genes.

reaction | equation | compartment | EC | gene rule | PMID
ATP synthase (four protons for one ATP), periplasmatic | ADP [cytosol] + 4 H+ [periplasm] + phosphate [cytosol] -> ATP [cytosol] + H2O [cytosol] + 3 H+ [cytosol] | several | - | - | -
cytochrome oxidase bd (ubiquinol-8: 2 protons), periplasmatic | 2 H+ [cytosol] + 0.5 O2 [cytosol] + Ubiquinol-8 [cytosol] -> H2O [cytosol] + 2 H+ [periplasm] + Ubiquinone-8 [cytosol] | several | - | - | -
formate dehydrogenase (quinone-8: 2 protons), periplasmatic | Formate [cytosol] + 3 H+ [cytosol] + Ubiquinone-8 [cytosol] -> CO2 [cytosol] + 2 H+ [periplasm] + Ubiquinol-8 [cytosol] | several | - | - | -
frdo | Reduced ferredoxin + NADP+ -> Oxidized ferredoxin + H+ + NADPH | cytosol | 1.18.1.2 | BE85_RS04310 | -
hydrogenase (ubiquinone-8: 2 protons), periplasmatic | Hydrogen [cytosol] + 2 H+ [cytosol] + Ubiquinone-8 [cytosol] -> 2 H+ [periplasm] + Ubiquinol-8 [cytosol] | several | - | - | -
NADH dehydrogenase (ubiquinone-8 ) | H+ + NADH + Ubiquinone-8 -> NAD+ + Ubiquinol-8 | cytosol | 1.6.5.3 | BE85_RS16360 | -
NADH dehydrogenase (ubiquinone-8 & 3.5 protons), periplasmatic | 4.5 H+ [cytosol] + NADH [cytosol] + Ubiquinone-8 [cytosol] -> 3.5 H+ [periplasm] + NAD+ [cytosol] + Ubiquinol-8 [cytosol] | several | - | - | -
Nitrate reductase (Ubiquinol-8), periplasmatic | 2 H+ [cytosol] + Nitrate [cytosol] + Ubiquinol-8 [cytosol] -> H2O [cytosol] + 2 H+ [periplasm] + Nitrite [cytosol] + Ubiquinone-8 [cytosol] | several | - | - | -
nitrite Reductase (NADH) | 5 H+ + 3 NADH + Nitrite -> 2 H2O + 3 NAD+ + Ammonium | cytosol | 1.7.1.15 | 754091.3.4801_50.peg | -
Nitrite reductase (NADP) | 5 H+ + 3 NADPH + Nitrite -> 2 H2O + 3 NADP+ + Ammonium | cytosol | 1.7.1.4 | 754091.3.4801_50.peg | -
Cytochrome c nitrite reductase | 6 Ferricytochrome c + 2 H2O + Ammonium <-> 6 Ferrocytochrome C + 8 H+ + Nitrite | cytosol | 1.7.2.2 | BE85_RS05055 | -
Respiratory nitrate reductase, periplasmic (Ubiquinol), periplasmatic | Nitrate [periplasm] + Ubiquinol-8 [cytosol] -> H2O [periplasm] + Nitrite [periplasm] + Ubiquinone-8 [cytosol] | several | - | - | -
Ammonia-forming cytochrome c nitrite reductase, periplasmic (Menaquinol), periplasmatic | 2 H+ [periplasm] + 3 Menaquinol 8 [cytosol] + Nitrite [periplasm] -> 2 H2O [periplasm] + 3 Menaquinone 8 [cytosol] + Ammonium [periplasm] | several | - | - | -
Hydrogenase (menaquinone8: 2 protons), periplasmatic | Hydrogen [cytosol] + 2 H+ [cytosol] + Menaquinone 8 [cytosol] -> 2 H+ [periplasm] + Menaquinol 8 [cytosol] | several | - | - | -
Cytochrome oxidase, proton pump (Menaquinol), periplasmatic | 4 H+ [cytosol] + Menaquinol 8 [cytosol] + 0.5 O2 [cytosol] -> H2O [cytosol] + 4 H+ [periplasm] + Menaquinone 8 [cytosol] | several | - | - | -
NADH dehydrogenase (menaquinone-8 & 0 protons) | H+ + Menaquinone 8 + NADH -> Menaquinol 8 + NAD+ | cytosol | 1.6.5.3 | BE85_RS16360 | -
cytochrome oxidase bd (menaquinol-8: 2 protons), periplasmatic | 2 H+ [cytosol] + Menaquinol 8 [cytosol] + 0.5 O2 [cytosol] -> H2O [cytosol] + 2 H+ [periplasm] + Menaquinone 8 [cytosol] | several | - | - | -
bio1 | 0.0030965 10-Formyltetrahydrofolate + 0.0030965 2-Demethylmenaquinone 8 + 0.0030965 5-Methyltetrahydrofolate + 0.0030965 acyl carrier protein + 0.025011 Peptidoglycan polymer (n subunits) + 0.0030965 Adenosylcobalamin + 0.42793 L-alanine + 0.0030965 S-Adenosyl-L-methionine + 0.2467 L-arginine + 0.20083 L-asparagine + 0.20083 L-aspartate + 40.1102 ATP + 0.0030965 calcium(2+) + 0.0030965 Chloride + 0.010648 cardiolipin (tetraoctadecanoyl, n-C18:0) + 0.010648 cardiolipin (14-methyl-hexadecanoyl, anteiso-C17) + 0.010648 cardiolipin (15-methyl-hexadecanoyl, iso-C17) + 0.0030965 CoA + 0.0030965 Co2+ + 0.025011 core oligosaccharide lipid A + 0.084104 CTP + 0.0030965 Cu2+ + 0.076147 L-cysteine + 0.015636 dATP + 0.016405 dCTP + 0.016405 dGTP + DNA replication + 0.02504 dTDP-L-rhamnose + 0.015636 dTTP + 0.0030965 FAD + 0.0030965 Fe2+ + 0.0030965 Fe3+ + 0.21909 L-glutamine + 0.21909 L-glutamate + 0.50987 Glycine + 0.0030965 Reduced glutathione + 0.13541 GTP + 35.5403 H2O + 0.079264 L-histidine + 0.2418 L-isoleucine + 0.0030965 potassium + 0.02504 KDO(2)-lipid IV(A) with laurate + 0.37539 L-leucine + 0.28544 L-lysine + 0.1278 L-methionine + 0.0030965 magnesium + 0.0030965 Mn2+ + 0.0030965 Menaquinone 8 + 0.0030965 NAD+ + 0.0030965 NADP+ + 0.010648 phosphatidylethanolamine (dioctadecanoyl, n-C18:0) + 0.010648 Phosphatidylethanolamine (14-methyl-hexadecanoyl, anteiso-C17) + 0.010648 Phosphatidylethanolamine (15-methyl-hexadecanoyl, iso-C17) + 0.010648 Phosphatidylglycerol (dioctadecanoyl, n-C18:0) + 0.010648 Phosphatidylglycerol (14-methyl-hexadecanoyl, anteiso-C17) + 0.010648 Phosphatidylglycerol (15-methyl-hexadecanoyl, iso-C17) + 0.15452 L-phenylalanine + 0.0030965 Protoheme + 0.18435 L-proline + Protein biosynthesis + 0.0030965 Putrescine + 0.0030965 Pyridoxal 5-phosphate + 0.0030965 Ubiquinone-8 + 0.0030965 Riboflavin + RNA transcription + 0.17946 L-serine + 0.0030965 Siroheme + 0.0030965 sulfate + 0.0030965 Spermidine + 0.0030965 5,6,7,8-Tetrahydrofolate + 0.0030965 Thiamine diphosphate + 0.21107 L-threonine + 0.047202 L-tryptophan + 0.12068 L-tyrosine + 0.025011 Undecaprenyl diphosphate + 0.090832 UTP + 0.35223 L-valine + 0.0030965 Zinc -> 0.025011 Peptidoglycan polymer (n-1 subunits) + 40 ADP + 0.0030965 apoprotein + Produced biomass + 0.0030965 Cobinamide + 0.0030965 5,6-Dimethylbenzimidazole + 40 H+ + 39.9969 phosphate + 0.4846 Diphosphate | cytosol | - | - | -
Dimethyl sulfoxide reductase (Menaquinol 8) | Dimethyl sulfoxide + Menaquinol 8 -> Dimethyl sulfide + H2O + Menaquinone 8 | cytosol | 1.8.5.3 | BE85_RS16875 and BE85_RS16880 and unknown gene | -
Dimethyl sulfoxide reductase (Menaquinol), periplasmatic | Dimethyl sulfoxide [periplasm] + Menaquinol 8 [cytosol] -> Dimethyl sulfide [periplasm] + H2O [periplasm] + Menaquinone 8 [cytosol] | several | - | - | -
Nitrate reductase (Menaquinol-8), periplasmatic | 2 H+ [cytosol] + Menaquinol 8 [cytosol] + Nitrate [cytosol] -> H2O [cytosol] + 2 H+ [periplasm] + Menaquinone 8 [cytosol] + Nitrite [cytosol] | several | - | - | -
Respiratory nitrate reductase, periplasmic (Menaquinol), periplasmatic | Menaquinol 8 [cytosol] + Nitrate [periplasm] -> H2O [periplasm] + Menaquinone 8 [cytosol] + Nitrite [periplasm] | several | - | - | -
Ammonia-forming cytochrome c nitrite reductase, periplasmic (Ubiquinol), periplasmatic | 2 H+ [periplasm] + Nitrite [periplasm] + 3 Ubiquinol-8 [cytosol] -> 2 H2O [periplasm] + Ammonium [periplasm] + 3 Ubiquinone-8 [cytosol] | several | - | - | -
Trimethylamine N-oxide reductase (menaquinol 8) | H+ + Menaquinol 8 + Trimethylamine N-oxide -> H2O + Menaquinone 8 + trimethylamine | cytosol | 1.6.6.9 | unknown gene and BE85_RS16880 and BE85_RS16875 | -
Trimethylamine N-oxide reductase menaquinol 8 (extracellular) irreversible, periplasmatic | H+ [periplasm] + Menaquinol 8 [cytosol] + Trimethylamine N-oxide [periplasm] -> H2O [periplasm] + Menaquinone 8 [cytosol] + trimethylamine [periplasm] | several | - | - | -
Trimethylamine N-oxide reductase demethylmenaquinol 8 (extracellular), periplasmatic | 2-Demethylmenaquinol 8 [cytosol] + H+ [periplasm] + Trimethylamine N-oxide [periplasm] <-> 2-Demethylmenaquinone 8 [cytosol] + H2O [periplasm] + trimethylamine [periplasm] | several | - | - | -
Hydrogenase (Demethylmenaquinone-8: 2 protons) | 2-Demethylmenaquinone 8 + Hydrogen -> 2-Demethylmenaquinol 8 | cytosol | 1.12.99.6 | (BE85_RS10430 or BE85_RS08150) and (BE85_RS08165 or BE85_RS10435) | -
Dimethyl sulfoxide reductase (Demethylmenaquinol 8) | 2-Demethylmenaquinol 8 + Dimethyl sulfoxide -> 2-Demethylmenaquinone 8 + Dimethyl sulfide + H2O | cytosol | 1.8.5.3 | BE85_RS16880 and BE85_RS16875 and unknown gene | -
NADH dehydrogenase (demethylmenaquinone-8 & 0 protons) | 2-Demethylmenaquinone 8 + H+ + NADH -> 2-Demethylmenaquinol 8 + NAD+ | cytosol | 1.6.5.3 | BE85_RS16360 | -
Dimethyl sulfoxide reductase (2-demethylmenaquinone), periplasmatic | 2-Demethylmenaquinol 8 [cytosol] + Dimethyl sulfoxide [periplasm] -> 2-Demethylmenaquinone 8 [cytosol] + Dimethyl sulfide [periplasm] + H2O [periplasm] | several | - | - | -
Trimethylamine N-oxide reductase (demethylmenaquinol 8) | 2-Demethylmenaquinol 8 + H+ + Trimethylamine N-oxide -> 2-Demethylmenaquinone 8 + H2O + trimethylamine | cytosol | 1.6.6.9 | unknown gene and BE85_RS16880 and BE85_RS16875 | -